Plant polysaccharide degradation in Streptococcus pneumoniae 2071247
Subsystem of AGORA2 Streptococcus pneumoniae 2071247, a genome-scale metabolic model of Streptococcus pneumoniae 2071247, version 2.01. It holds 8 reactions and 2 genes.

1. a-galactosidase (melibiose), EC 3.2.1.22
   H2O + Melibiose => D-Galactose + D-glucose  (cytosol)
   Genes: AMCSP15_RS11875 or AMCSP15_RS13305

2. a-galactosidase (stachyose), EC 3.2.1.22
   H2O + Stachyose <=> D-Galactose + Raffinose  (cytosol)
   Genes: AMCSP15_RS11875 or AMCSP15_RS13305

3. Raffinose galactohydrolase, EC 3.2.1.22
   H2O + Raffinose => D-Galactose + Sucrose  (cytosol)
   Genes: AMCSP15_RS13305 or AMCSP15_RS11875

4. sucrose hydrolyzing enzyme, EC 3.2.1.26
   H2O + Sucrose => D-Fructose + D-glucose  (cytosol)

5. Inulin degradation by beta-2->1-fructanase
   29 H2O + Chicory inulin => 29 D-Fructose + D-glucose  (cytosol)

6. Beta-2-1 fructan degradation, extracellular, EC 3.2.1.65
   2 H2O + Kestose (2 fru, 1 glc inulin-type fructo-oligosaccharide) => 2 D-Fructose + D-glucose  (extracellular space)

7. Beta-2-1 fructan degradation, extracellular, EC 3.2.1.65
   4 H2O + Kestopentaose (4 fru, 1 glc inulin-type fructo-oligosaccharide) => 4 D-Fructose + D-glucose  (extracellular space)

8. Beta-2-1 fructan degradation, extracellular, EC 3.2.1.65
   3 H2O + Kestotetraose (3 fru, 1 glc inulin-type fructo-oligosaccharide) => 3 D-Fructose + D-glucose  (extracellular space)

Genes: AMCSP15_RS11875, AMCSP15_RS13305